Fatty acid elongation in an organism that the file does not name
Subsystem of ecKmarx_batch (ecModels, model), a genome-scale metabolic model of an organism that the file does not name. It holds 121 reactions and 5 genes.

1. acetyl-CoA[m]+acyl-CoA[m]<=>3-oxoacyl-CoA[m]+coenzyme A[m]
   acetyl-CoA + acyl-CoA -> 3-oxoacyl-CoA + CoA  (mitochondrion)
   Genes: POT1 [KLMA_20220]

2. acetyl-CoA[m]+acyl-CoA[m]<=>3-oxoacyl-CoA[m]+coenzyme A[m] (reversible)
   3-oxoacyl-CoA + CoA -> acetyl-CoA + acyl-CoA  (mitochondrion)
   Genes: POT1 [KLMA_20220]

3. myristoyl-CoA:acetylCoA C-myristoyltransferase, EC 2.3.1.16, 2.3.1.155
   acetyl-CoA + myristoyl-CoA -> 3-oxopalmitoyl-CoA + CoA  (mitochondrion)
   Genes: POT1 [KLMA_20220]

4. myristoyl-CoA:acetylCoA C-myristoyltransferase (reversible), EC 2.3.1.16, 2.3.1.155
   3-oxopalmitoyl-CoA + CoA -> acetyl-CoA + myristoyl-CoA  (mitochondrion)
   Genes: POT1 [KLMA_20220]

5. trans-Tetradec-2-enoyl-CoA reductase, EC 1.3.1.8, 1.3.1.38
   myristoyl-CoA + NADP(+) -> H+ + NADPH + trans-tetradec-2-enoyl-CoA  (mitochondrion)
   Genes: ETR1 [KLMA_60271]

6. (S)-3-Hydroxytetradecanoyl-CoA hydro-lyase (reversible), EC 4.2.1.17, 4.2.1.74
   H2O + trans-tetradec-2-enoyl-CoA -> (S)-3-hydroxytetradecanoyl-CoA  (mitochondrion)
   Genes: FOX2 [KLMA_70426]

7. (S)-3-Hydroxytetradecanoyl-CoA hydro-lyase, EC 4.2.1.17, 4.2.1.74
   (S)-3-hydroxytetradecanoyl-CoA -> H2O + trans-tetradec-2-enoyl-CoA  (mitochondrion)
   Genes: FOX2 [KLMA_70426]

8. trans-Tetradec-2-enoyl-CoA reductase (reversible), EC 1.3.1.8, 1.3.1.38
   H+ + NADPH + trans-tetradec-2-enoyl-CoA -> myristoyl-CoA + NADP(+)  (mitochondrion)
   Genes: ETR1 [KLMA_60271]

9. hexadecanoyl-CoA:NADP+ trans-2-oxidoreductase;, EC 1.3.1.8, 1.3.1.38
   NADP(+) + palmitoyl-CoA -> H+ + hexadec-2-enoyl-CoA + NADPH  (mitochondrion)
   Genes: ETR1 [KLMA_60271]

10. hexadecanoyl-CoA:NADP+ trans-2-oxidoreductase; (reversible), EC 1.3.1.8, 1.3.1.38
   H+ + hexadec-2-enoyl-CoA + NADPH -> NADP(+) + palmitoyl-CoA  (mitochondrion)
   Genes: ETR1 [KLMA_60271]

11. trans-Dec-2-enoyl-CoA reductase, EC 1.3.1.8, 1.3.1.38
   decanoyl-CoA + NADP(+) -> H+ + NADPH + trans-dec-2-enoyl-CoA  (mitochondrion)
   Genes: ETR1 [KLMA_60271]

12. (S)-Hydroxydecanoyl-CoA hydro-lyase (reversible), EC 4.2.1.17, 4.2.1.74
   H2O + trans-dec-2-enoyl-CoA -> (R)-3-hydroxydecanoyl-CoA  (mitochondrion)
   Genes: FOX2 [KLMA_70426]

13. (S)-Hydroxydecanoyl-CoA hydro-lyase, EC 4.2.1.17, 4.2.1.74
   (R)-3-hydroxydecanoyl-CoA -> H2O + trans-dec-2-enoyl-CoA  (mitochondrion)
   Genes: FOX2 [KLMA_70426]

14. trans-Dec-2-enoyl-CoA reductase (reversible), EC 1.3.1.8, 1.3.1.38
   H+ + NADPH + trans-dec-2-enoyl-CoA -> decanoyl-CoA + NADP(+)  (mitochondrion)
   Genes: ETR1 [KLMA_60271]

15. trans-Dodec-2-enoyl-CoA reductase, EC 1.3.1.8, 1.3.1.38
   lauroyl-CoA + NADP(+) -> H+ + NADPH + trans-dodec-2-enoyl-CoA  (mitochondrion)
   Genes: ETR1 [KLMA_60271]

16. (S)-3-Hydroxydodecanoyl-CoA hydro-lyase (reversible), EC 4.2.1.17, 4.2.1.74
   H2O + trans-dodec-2-enoyl-CoA -> (R)-3-hydroxylauroyl-CoA  (mitochondrion)
   Genes: FOX2 [KLMA_70426]

17. (S)-3-Hydroxydodecanoyl-CoA hydro-lyase, EC 4.2.1.17, 4.2.1.74
   (R)-3-hydroxylauroyl-CoA -> H2O + trans-dodec-2-enoyl-CoA  (mitochondrion)
   Genes: FOX2 [KLMA_70426]

18. trans-Dodec-2-enoyl-CoA reductase (reversible), EC 1.3.1.8, 1.3.1.38
   H+ + NADPH + trans-dodec-2-enoyl-CoA -> lauroyl-CoA + NADP(+)  (mitochondrion)
   Genes: ETR1 [KLMA_60271]

19. trans-Oct-2-enoyl-CoA reductase, EC 1.3.1.8, 1.3.1.38
   NADP(+) + octanoyl-CoA -> H+ + NADPH + trans-oct-2-enoyl-CoA  (mitochondrion)
   Genes: ETR1 [KLMA_60271]

20. (S)-Hydroxyoctanoyl-CoA hydro-lyase (reversible), EC 4.2.1.17, 4.2.1.74
   H2O + trans-oct-2-enoyl-CoA -> (S)-3-hydroxyoctanoyl-CoA  (mitochondrion)
   Genes: FOX2 [KLMA_70426]

21. (S)-Hydroxyoctanoyl-CoA hydro-lyase, EC 4.2.1.17, 4.2.1.74
   (S)-3-hydroxyoctanoyl-CoA -> H2O + trans-oct-2-enoyl-CoA  (mitochondrion)
   Genes: FOX2 [KLMA_70426]

22. trans-Oct-2-enoyl-CoA reductase (reversible), EC 1.3.1.8, 1.3.1.38
   H+ + NADPH + trans-oct-2-enoyl-CoA -> NADP(+) + octanoyl-CoA  (mitochondrion)
   Genes: ETR1 [KLMA_60271]

23. trans-Hex-2-enoyl-CoA reductase (reversible), EC 1.3.1.8, 1.3.1.38
   hexanoyl-CoA + NADP(+) -> H+ + NADPH + trans-hex-2-enoyl-CoA  (mitochondrion)
   Genes: ETR1 [KLMA_60271]

24. trans-Hex-2-enoyl-CoA reductase, EC 1.3.1.8, 1.3.1.38
   H+ + NADPH + trans-hex-2-enoyl-CoA -> hexanoyl-CoA + NADP(+)  (mitochondrion)
   Genes: ETR1 [KLMA_60271]

25. (S)-Hydroxyhexanoyl-CoA hydro-lyase (reversible), EC 4.2.1.17, 4.2.1.74
   H2O + trans-hex-2-enoyl-CoA -> (S)-hydroxyhexanoyl-CoA  (mitochondrion)
   Genes: FOX2 [KLMA_70426]

26. (S)-Hydroxyhexanoyl-CoA hydro-lyase, EC 4.2.1.17, 4.2.1.74
   (S)-hydroxyhexanoyl-CoA -> H2O + trans-hex-2-enoyl-CoA  (mitochondrion)
   Genes: FOX2 [KLMA_70426]

27. (S)-hydroxyhexanoyl-CoA:NAD+ oxidoreductase (arm)
   (S)-hydroxyhexanoyl-CoA + NAD -> pmet_r_0298  (mitochondrion)
   Genes: FOX2 [KLMA_70426] or KLMA_30357

28. (S)-hydroxyhexanoyl-CoA:NAD+ oxidoreductase (No1)
   9.8155e-07 prot_W0TJE4 [cytoplasm] + pmet_r_0298 [mitochondrion] -> 3-oxohexanoyl-CoA [mitochondrion] + H+ [mitochondrion] + NADH [mitochondrion]
   Genes: FOX2 [KLMA_70426]

29. (S)-hydroxyhexanoyl-CoA:NAD+ oxidoreductase (reversible) (arm)
   3-oxohexanoyl-CoA + H+ + NADH -> pmet_r_0298_REV  (mitochondrion)
   Genes: FOX2 [KLMA_70426] or KLMA_30357

30. (S)-hydroxyhexanoyl-CoA:NAD+ oxidoreductase (reversible) (No1)
   1.5347e-05 prot_W0TJE4 [cytoplasm] + pmet_r_0298_REV [mitochondrion] -> (S)-hydroxyhexanoyl-CoA [mitochondrion] + NAD [mitochondrion]
   Genes: FOX2 [KLMA_70426]

31. (S)-hydroxyhexanoyl-CoA:NAD+ oxidoreductase (reversible) (No2)
   1.5347e-05 prot_W0T7P9 [cytoplasm] + pmet_r_0298_REV [mitochondrion] -> (S)-hydroxyhexanoyl-CoA [mitochondrion] + NAD [mitochondrion]
   Genes: KLMA_30357

32. (S)-hydroxyhexanoyl-CoA:NAD+ oxidoreductase (No2)
   9.8155e-07 prot_W0T7P9 [cytoplasm] + pmet_r_0298 [mitochondrion] -> 3-oxohexanoyl-CoA [mitochondrion] + H+ [mitochondrion] + NADH [mitochondrion]
   Genes: KLMA_30357

33. (S)-hydroxyoctanoyl-CoA:NAD+ oxidoreductase (arm)
   (S)-3-hydroxyoctanoyl-CoA + NAD -> pmet_r_0294  (mitochondrion)
   Genes: FOX2 [KLMA_70426] or KLMA_30357

34. (S)-hydroxyoctanoyl-CoA:NAD+ oxidoreductase (No1)
   9.8155e-07 prot_W0TJE4 [cytoplasm] + pmet_r_0294 [mitochondrion] -> 3-oxooctanoyl-CoA [mitochondrion] + H+ [mitochondrion] + NADH [mitochondrion]
   Genes: FOX2 [KLMA_70426]

35. (S)-hydroxyoctanoyl-CoA:NAD+ oxidoreductase (reversible) (arm)
   3-oxooctanoyl-CoA + H+ + NADH -> pmet_r_0294_REV  (mitochondrion)
   Genes: FOX2 [KLMA_70426] or KLMA_30357

36. (S)-hydroxyoctanoyl-CoA:NAD+ oxidoreductase (reversible) (No1)
   1.5347e-05 prot_W0TJE4 [cytoplasm] + pmet_r_0294_REV [mitochondrion] -> (S)-3-hydroxyoctanoyl-CoA [mitochondrion] + NAD [mitochondrion]
   Genes: FOX2 [KLMA_70426]

37. (S)-hydroxyoctanoyl-CoA:NAD+ oxidoreductase (reversible) (No2)
   1.5347e-05 prot_W0T7P9 [cytoplasm] + pmet_r_0294_REV [mitochondrion] -> (S)-3-hydroxyoctanoyl-CoA [mitochondrion] + NAD [mitochondrion]
   Genes: KLMA_30357

38. (S)-hydroxyoctanoyl-CoA:NAD+ oxidoreductase (No2)
   9.8155e-07 prot_W0T7P9 [cytoplasm] + pmet_r_0294 [mitochondrion] -> 3-oxooctanoyl-CoA [mitochondrion] + H+ [mitochondrion] + NADH [mitochondrion]
   Genes: KLMA_30357

39. (S)-3-hydroxydodecanoyl-CoA:NAD+ oxidoreductase (arm)
   (R)-3-hydroxylauroyl-CoA + NAD -> pmet_r_0288  (mitochondrion)
   Genes: FOX2 [KLMA_70426] or KLMA_30357

40. (S)-3-hydroxydodecanoyl-CoA:NAD+ oxidoreductase (No1)
   9.8155e-07 prot_W0TJE4 [cytoplasm] + pmet_r_0288 [mitochondrion] -> 3-oxolauroyl-CoA [mitochondrion] + H+ [mitochondrion] + NADH [mitochondrion]
   Genes: FOX2 [KLMA_70426]

41. (S)-3-hydroxydodecanoyl-CoA:NAD+ oxidoreductase (reversible) (arm)
   3-oxolauroyl-CoA + H+ + NADH -> pmet_r_0288_REV  (mitochondrion)
   Genes: FOX2 [KLMA_70426] or KLMA_30357

42. (S)-3-hydroxydodecanoyl-CoA:NAD+ oxidoreductase (reversible) (No1)
   1.5347e-05 prot_W0TJE4 [cytoplasm] + pmet_r_0288_REV [mitochondrion] -> (R)-3-hydroxylauroyl-CoA [mitochondrion] + NAD [mitochondrion]
   Genes: FOX2 [KLMA_70426]

43. (S)-3-hydroxydodecanoyl-CoA:NAD+ oxidoreductase (reversible) (No2)
   1.5347e-05 prot_W0T7P9 [cytoplasm] + pmet_r_0288_REV [mitochondrion] -> (R)-3-hydroxylauroyl-CoA [mitochondrion] + NAD [mitochondrion]
   Genes: KLMA_30357

44. (S)-3-hydroxydodecanoyl-CoA:NAD+ oxidoreductase (No2)
   9.8155e-07 prot_W0T7P9 [cytoplasm] + pmet_r_0288 [mitochondrion] -> 3-oxolauroyl-CoA [mitochondrion] + H+ [mitochondrion] + NADH [mitochondrion]
   Genes: KLMA_30357

45. (S)-hydroxydecanoyl-CoA:NAD+ oxidoreductase (arm)
   (R)-3-hydroxydecanoyl-CoA + NAD -> pmet_r_0290  (mitochondrion)
   Genes: FOX2 [KLMA_70426] or KLMA_30357

46. (S)-hydroxydecanoyl-CoA:NAD+ oxidoreductase (No1)
   9.8155e-07 prot_W0TJE4 [cytoplasm] + pmet_r_0290 [mitochondrion] -> 3-oxodecanoyl-CoA [mitochondrion] + H+ [mitochondrion] + NADH [mitochondrion]
   Genes: FOX2 [KLMA_70426]

47. (S)-hydroxydecanoyl-CoA:NAD+ oxidoreductase (reversible) (arm)
   3-oxodecanoyl-CoA + H+ + NADH -> pmet_r_0290_REV  (mitochondrion)
   Genes: FOX2 [KLMA_70426] or KLMA_30357

48. (S)-hydroxydecanoyl-CoA:NAD+ oxidoreductase (reversible) (No1)
   1.5347e-05 prot_W0TJE4 [cytoplasm] + pmet_r_0290_REV [mitochondrion] -> (R)-3-hydroxydecanoyl-CoA [mitochondrion] + NAD [mitochondrion]
   Genes: FOX2 [KLMA_70426]

49. (S)-hydroxydecanoyl-CoA:NAD+ oxidoreductase (reversible) (No2)
   1.5347e-05 prot_W0T7P9 [cytoplasm] + pmet_r_0290_REV [mitochondrion] -> (R)-3-hydroxydecanoyl-CoA [mitochondrion] + NAD [mitochondrion]
   Genes: KLMA_30357

50. (S)-hydroxydecanoyl-CoA:NAD+ oxidoreductase (No2)
   9.8155e-07 prot_W0T7P9 [cytoplasm] + pmet_r_0290 [mitochondrion] -> 3-oxodecanoyl-CoA [mitochondrion] + H+ [mitochondrion] + NADH [mitochondrion]
   Genes: KLMA_30357

51. Palmitoyl-CoA hydrolase, EC 3.1.2.2, 3.1.2.22
   H2O + palmitoyl-CoA -> CoA + H+ + palmitate  (mitochondrion)
   Genes: TES1 [KLMA_60086]

52. (S)-3-Hydroxyhexadecanoyl-CoA hydro-lyase (reversible), EC 4.2.1.17, 4.2.1.74
   H2O + hexadec-2-enoyl-CoA -> (S)-3-hydroxypalmitoyl-CoA  (mitochondrion)
   Genes: FOX2 [KLMA_70426]

53. (S)-3-Hydroxyhexadecanoyl-CoA hydro-lyase, EC 4.2.1.17, 4.2.1.74
   (S)-3-hydroxypalmitoyl-CoA -> H2O + hexadec-2-enoyl-CoA  (mitochondrion)
   Genes: FOX2 [KLMA_70426]

54. (S)-3-Hydroxyhexadecanoyl-CoA:NAD+ oxidoreductase (arm)
   (S)-3-hydroxypalmitoyl-CoA + NAD -> pmet_r_0281  (mitochondrion)
   Genes: FOX2 [KLMA_70426] or KLMA_30357

55. (S)-3-Hydroxyhexadecanoyl-CoA:NAD+ oxidoreductase (No1)
   9.8155e-07 prot_W0TJE4 [cytoplasm] + pmet_r_0281 [mitochondrion] -> 3-oxopalmitoyl-CoA [mitochondrion] + H+ [mitochondrion] + NADH [mitochondrion]
   Genes: FOX2 [KLMA_70426]

56. (S)-3-Hydroxyhexadecanoyl-CoA:NAD+ oxidoreductase (reversible) (arm)
   3-oxopalmitoyl-CoA + H+ + NADH -> pmet_r_0281_REV  (mitochondrion)
   Genes: FOX2 [KLMA_70426] or KLMA_30357

57. (S)-3-Hydroxyhexadecanoyl-CoA:NAD+ oxidoreductase (reversible) (No1)
   1.5347e-05 prot_W0TJE4 [cytoplasm] + pmet_r_0281_REV [mitochondrion] -> (S)-3-hydroxypalmitoyl-CoA [mitochondrion] + NAD [mitochondrion]
   Genes: FOX2 [KLMA_70426]

58. (S)-3-Hydroxyhexadecanoyl-CoA:NAD+ oxidoreductase (reversible) (No2)
   1.5347e-05 prot_W0T7P9 [cytoplasm] + pmet_r_0281_REV [mitochondrion] -> (S)-3-hydroxypalmitoyl-CoA [mitochondrion] + NAD [mitochondrion]
   Genes: KLMA_30357

59. (S)-3-Hydroxyhexadecanoyl-CoA:NAD+ oxidoreductase (No2)
   9.8155e-07 prot_W0T7P9 [cytoplasm] + pmet_r_0281 [mitochondrion] -> 3-oxopalmitoyl-CoA [mitochondrion] + H+ [mitochondrion] + NADH [mitochondrion]
   Genes: KLMA_30357

60. hexadecanoyl-CoA:NADP+ trans-2-oxidoreductase;, EC 1.3.1.8, 1.3.1.38
   NADP(+) + palmitoyl-CoA -> H+ + hexadec-2-enoyl-CoA + NADPH  (cytoplasm)
   Genes: ETR1 [KLMA_60271]

61. hexadecanoyl-CoA:NADP+ trans-2-oxidoreductase; (reversible), EC 1.3.1.8, 1.3.1.38
   H+ + hexadec-2-enoyl-CoA + NADPH -> NADP(+) + palmitoyl-CoA  (cytoplasm)
   Genes: ETR1 [KLMA_60271]

62. trans-Dec-2-enoyl-CoA reductase, EC 1.3.1.8, 1.3.1.38
   decanoyl-CoA + NADP(+) -> H+ + NADPH + trans-dec-2-enoyl-CoA  (cytoplasm)
   Genes: ETR1 [KLMA_60271]

63. (S)-Hydroxydecanoyl-CoA hydro-lyase (reversible), EC 4.2.1.17, 4.2.1.74
   H2O + trans-dec-2-enoyl-CoA -> (R)-3-hydroxydecanoyl-CoA  (cytoplasm)
   Genes: FOX2 [KLMA_70426]

64. (S)-Hydroxydecanoyl-CoA hydro-lyase, EC 4.2.1.17, 4.2.1.74
   (R)-3-hydroxydecanoyl-CoA -> H2O + trans-dec-2-enoyl-CoA  (cytoplasm)
   Genes: FOX2 [KLMA_70426]

65. trans-Dec-2-enoyl-CoA reductase (reversible), EC 1.3.1.8, 1.3.1.38
   H+ + NADPH + trans-dec-2-enoyl-CoA -> decanoyl-CoA + NADP(+)  (cytoplasm)
   Genes: ETR1 [KLMA_60271]

66. trans-Dodec-2-enoyl-CoA reductase, EC 1.3.1.8, 1.3.1.38
   lauroyl-CoA + NADP(+) -> H+ + NADPH + trans-dodec-2-enoyl-CoA  (cytoplasm)
   Genes: ETR1 [KLMA_60271]

67. (S)-3-Hydroxydodecanoyl-CoA hydro-lyase (reversible), EC 4.2.1.17, 4.2.1.74
   H2O + trans-dodec-2-enoyl-CoA -> (R)-3-hydroxylauroyl-CoA  (cytoplasm)
   Genes: FOX2 [KLMA_70426]

68. (S)-3-Hydroxydodecanoyl-CoA hydro-lyase, EC 4.2.1.17, 4.2.1.74
   (R)-3-hydroxylauroyl-CoA -> H2O + trans-dodec-2-enoyl-CoA  (cytoplasm)
   Genes: FOX2 [KLMA_70426]

69. trans-Dodec-2-enoyl-CoA reductase (reversible), EC 1.3.1.8, 1.3.1.38
   H+ + NADPH + trans-dodec-2-enoyl-CoA -> lauroyl-CoA + NADP(+)  (cytoplasm)
   Genes: ETR1 [KLMA_60271]

70. trans-Oct-2-enoyl-CoA reductase, EC 1.3.1.8, 1.3.1.38
   NADP(+) + octanoyl-CoA -> H+ + NADPH + trans-oct-2-enoyl-CoA  (cytoplasm)
   Genes: ETR1 [KLMA_60271]

71. (S)-Hydroxyoctanoyl-CoA hydro-lyase (reversible), EC 4.2.1.17, 4.2.1.74
   H2O + trans-oct-2-enoyl-CoA -> (S)-3-hydroxyoctanoyl-CoA  (cytoplasm)
   Genes: FOX2 [KLMA_70426]

72. (S)-Hydroxyoctanoyl-CoA hydro-lyase, EC 4.2.1.17, 4.2.1.74
   (S)-3-hydroxyoctanoyl-CoA -> H2O + trans-oct-2-enoyl-CoA  (cytoplasm)
   Genes: FOX2 [KLMA_70426]

73. trans-Oct-2-enoyl-CoA reductase (reversible), EC 1.3.1.8, 1.3.1.38
   H+ + NADPH + trans-oct-2-enoyl-CoA -> NADP(+) + octanoyl-CoA  (cytoplasm)
   Genes: ETR1 [KLMA_60271]

74. trans-Tetradec-2-enoyl-CoA reductase, EC 1.3.1.8, 1.3.1.38
   myristoyl-CoA + NADP(+) -> H+ + NADPH + trans-tetradec-2-enoyl-CoA  (cytoplasm)
   Genes: ETR1 [KLMA_60271]

75. (S)-3-Hydroxytetradecanoyl-CoA hydro-lyase (reversible), EC 4.2.1.17, 4.2.1.74
   H2O + trans-tetradec-2-enoyl-CoA -> (S)-3-hydroxytetradecanoyl-CoA  (cytoplasm)
   Genes: FOX2 [KLMA_70426]

76. (S)-3-Hydroxytetradecanoyl-CoA hydro-lyase, EC 4.2.1.17, 4.2.1.74
   (S)-3-hydroxytetradecanoyl-CoA -> H2O + trans-tetradec-2-enoyl-CoA  (cytoplasm)
   Genes: FOX2 [KLMA_70426]

77. trans-Tetradec-2-enoyl-CoA reductase (reversible), EC 1.3.1.8, 1.3.1.38
   H+ + NADPH + trans-tetradec-2-enoyl-CoA -> myristoyl-CoA + NADP(+)  (cytoplasm)
   Genes: ETR1 [KLMA_60271]

78. myristoyl-CoA:acetylCoA C-myristoyltransferase, EC 2.3.1.16, 2.3.1.155
   acetyl-CoA + myristoyl-CoA -> 3-oxopalmitoyl-CoA + CoA  (cytoplasm)
   Genes: POT1 [KLMA_20220]

79. myristoyl-CoA:acetylCoA C-myristoyltransferase (reversible), EC 2.3.1.16, 2.3.1.155
   3-oxopalmitoyl-CoA + CoA -> acetyl-CoA + myristoyl-CoA  (cytoplasm)
   Genes: POT1 [KLMA_20220]

80. (S)-3-Hydroxyhexadecanoyl-CoA:NAD+ oxidoreductase (reversible) (arm)
   3-oxopalmitoyl-CoA + H+ + NADH -> pmet_r_0280_REV  (cytoplasm)
   Genes: FOX2 [KLMA_70426] or KLMA_30357

81. (S)-3-Hydroxyhexadecanoyl-CoA:NAD+ oxidoreductase (reversible) (No1)
   1.5347e-05 prot_W0TJE4 + pmet_r_0280_REV -> (S)-3-hydroxypalmitoyl-CoA + NAD  (cytoplasm)
   Genes: FOX2 [KLMA_70426]

82. (S)-3-Hydroxyhexadecanoyl-CoA hydro-lyase, EC 4.2.1.17, 4.2.1.74
   (S)-3-hydroxypalmitoyl-CoA -> H2O + hexadec-2-enoyl-CoA  (cytoplasm)
   Genes: FOX2 [KLMA_70426]

83. (S)-3-Hydroxyhexadecanoyl-CoA hydro-lyase (reversible), EC 4.2.1.17, 4.2.1.74
   H2O + hexadec-2-enoyl-CoA -> (S)-3-hydroxypalmitoyl-CoA  (cytoplasm)
   Genes: FOX2 [KLMA_70426]

84. (S)-3-Hydroxyhexadecanoyl-CoA:NAD+ oxidoreductase (arm)
   (S)-3-hydroxypalmitoyl-CoA + NAD -> pmet_r_0280  (cytoplasm)
   Genes: FOX2 [KLMA_70426] or KLMA_30357

85. (S)-3-Hydroxyhexadecanoyl-CoA:NAD+ oxidoreductase (No1)
   9.8155e-07 prot_W0TJE4 + pmet_r_0280 -> 3-oxopalmitoyl-CoA + H+ + NADH  (cytoplasm)
   Genes: FOX2 [KLMA_70426]

86. (S)-3-Hydroxyhexadecanoyl-CoA:NAD+ oxidoreductase (No2)
   9.8155e-07 prot_W0T7P9 + pmet_r_0280 -> 3-oxopalmitoyl-CoA + H+ + NADH  (cytoplasm)
   Genes: KLMA_30357

87. (S)-3-Hydroxyhexadecanoyl-CoA:NAD+ oxidoreductase (reversible) (No2)
   1.5347e-05 prot_W0T7P9 + pmet_r_0280_REV -> (S)-3-hydroxypalmitoyl-CoA + NAD  (cytoplasm)
   Genes: KLMA_30357

88. trans-Hex-2-enoyl-CoA reductase (reversible), EC 1.3.1.8, 1.3.1.38
   hexanoyl-CoA + NADP(+) -> H+ + NADPH + trans-hex-2-enoyl-CoA  (cytoplasm)
   Genes: ETR1 [KLMA_60271]

89. trans-Hex-2-enoyl-CoA reductase, EC 1.3.1.8, 1.3.1.38
   H+ + NADPH + trans-hex-2-enoyl-CoA -> hexanoyl-CoA + NADP(+)  (cytoplasm)
   Genes: ETR1 [KLMA_60271]

90. (S)-Hydroxyhexanoyl-CoA hydro-lyase (reversible), EC 4.2.1.17, 4.2.1.74
   H2O + trans-hex-2-enoyl-CoA -> (S)-hydroxyhexanoyl-CoA  (cytoplasm)
   Genes: FOX2 [KLMA_70426]

91. (S)-Hydroxyhexanoyl-CoA hydro-lyase, EC 4.2.1.17, 4.2.1.74
   (S)-hydroxyhexanoyl-CoA -> H2O + trans-hex-2-enoyl-CoA  (cytoplasm)
   Genes: FOX2 [KLMA_70426]

92. (S)-hydroxyhexanoyl-CoA:NAD+ oxidoreductase (arm)
   (S)-hydroxyhexanoyl-CoA + NAD -> pmet_r_0297  (cytoplasm)
   Genes: FOX2 [KLMA_70426] or KLMA_30357

93. (S)-hydroxyhexanoyl-CoA:NAD+ oxidoreductase (No1)
   9.8155e-07 prot_W0TJE4 + pmet_r_0297 -> 3-oxohexanoyl-CoA + H+ + NADH  (cytoplasm)
   Genes: FOX2 [KLMA_70426]

94. (S)-hydroxyhexanoyl-CoA:NAD+ oxidoreductase (reversible) (arm)
   3-oxohexanoyl-CoA + H+ + NADH -> pmet_r_0297_REV  (cytoplasm)
   Genes: FOX2 [KLMA_70426] or KLMA_30357

95. (S)-hydroxyhexanoyl-CoA:NAD+ oxidoreductase (reversible) (No1)
   1.5347e-05 prot_W0TJE4 + pmet_r_0297_REV -> (S)-hydroxyhexanoyl-CoA + NAD  (cytoplasm)
   Genes: FOX2 [KLMA_70426]

96. (S)-hydroxyhexanoyl-CoA:NAD+ oxidoreductase (reversible) (No2)
   1.5347e-05 prot_W0T7P9 + pmet_r_0297_REV -> (S)-hydroxyhexanoyl-CoA + NAD  (cytoplasm)
   Genes: KLMA_30357

97. (S)-hydroxyhexanoyl-CoA:NAD+ oxidoreductase (No2)
   9.8155e-07 prot_W0T7P9 + pmet_r_0297 -> 3-oxohexanoyl-CoA + H+ + NADH  (cytoplasm)
   Genes: KLMA_30357

98. (S)-3-Hydroxytetradecanoyl-CoA:NAD+ oxidoreductase (arm)
   (S)-3-hydroxytetradecanoyl-CoA + NAD -> pmet_r_0284  (cytoplasm)
   Genes: FOX2 [KLMA_70426] or KLMA_30357

99. (S)-3-Hydroxytetradecanoyl-CoA:NAD+ oxidoreductase (No1)
   9.8155e-07 prot_W0TJE4 + pmet_r_0284 -> 3-oxotetradecanoyl-CoA + H+ + NADH  (cytoplasm)
   Genes: FOX2 [KLMA_70426]

100. (S)-3-Hydroxytetradecanoyl-CoA:NAD+ oxidoreductase (reversible) (arm)
   3-oxotetradecanoyl-CoA + H+ + NADH -> pmet_r_0284_REV  (cytoplasm)
   Genes: FOX2 [KLMA_70426] or KLMA_30357

101. (S)-3-Hydroxytetradecanoyl-CoA:NAD+ oxidoreductase (reversible) (No1)
   1.5347e-05 prot_W0TJE4 + pmet_r_0284_REV -> (S)-3-hydroxytetradecanoyl-CoA + NAD  (cytoplasm)
   Genes: FOX2 [KLMA_70426]

102. (S)-3-Hydroxytetradecanoyl-CoA:NAD+ oxidoreductase (reversible) (No2)
   1.5347e-05 prot_W0T7P9 + pmet_r_0284_REV -> (S)-3-hydroxytetradecanoyl-CoA + NAD  (cytoplasm)
   Genes: KLMA_30357

103. (S)-3-Hydroxytetradecanoyl-CoA:NAD+ oxidoreductase (No2)
   9.8155e-07 prot_W0T7P9 + pmet_r_0284 -> 3-oxotetradecanoyl-CoA + H+ + NADH  (cytoplasm)
   Genes: KLMA_30357

104. (S)-hydroxyoctanoyl-CoA:NAD+ oxidoreductase (arm)
   (S)-3-hydroxyoctanoyl-CoA + NAD -> pmet_r_0293  (cytoplasm)
   Genes: FOX2 [KLMA_70426] or KLMA_30357

105. (S)-hydroxyoctanoyl-CoA:NAD+ oxidoreductase (No1)
   9.8155e-07 prot_W0TJE4 + pmet_r_0293 -> 3-oxooctanoyl-CoA + H+ + NADH  (cytoplasm)
   Genes: FOX2 [KLMA_70426]

106. (S)-hydroxyoctanoyl-CoA:NAD+ oxidoreductase (reversible) (arm)
   3-oxooctanoyl-CoA + H+ + NADH -> pmet_r_0293_REV  (cytoplasm)
   Genes: FOX2 [KLMA_70426] or KLMA_30357

107. (S)-hydroxyoctanoyl-CoA:NAD+ oxidoreductase (reversible) (No1)
   1.5347e-05 prot_W0TJE4 + pmet_r_0293_REV -> (S)-3-hydroxyoctanoyl-CoA + NAD  (cytoplasm)
   Genes: FOX2 [KLMA_70426]

108. (S)-hydroxyoctanoyl-CoA:NAD+ oxidoreductase (reversible) (No2)
   1.5347e-05 prot_W0T7P9 + pmet_r_0293_REV -> (S)-3-hydroxyoctanoyl-CoA + NAD  (cytoplasm)
   Genes: KLMA_30357

109. (S)-hydroxyoctanoyl-CoA:NAD+ oxidoreductase (No2)
   9.8155e-07 prot_W0T7P9 + pmet_r_0293 -> 3-oxooctanoyl-CoA + H+ + NADH  (cytoplasm)
   Genes: KLMA_30357

110. (S)-3-hydroxydodecanoyl-CoA:NAD+ oxidoreductase (arm)
   (R)-3-hydroxylauroyl-CoA + NAD -> pmet_r_0287  (cytoplasm)
   Genes: FOX2 [KLMA_70426] or KLMA_30357

111. (S)-3-hydroxydodecanoyl-CoA:NAD+ oxidoreductase (No1)
   9.8155e-07 prot_W0TJE4 + pmet_r_0287 -> 3-oxolauroyl-CoA + H+ + NADH  (cytoplasm)
   Genes: FOX2 [KLMA_70426]

112. (S)-3-hydroxydodecanoyl-CoA:NAD+ oxidoreductase (reversible) (arm)
   3-oxolauroyl-CoA + H+ + NADH -> pmet_r_0287_REV  (cytoplasm)
   Genes: FOX2 [KLMA_70426] or KLMA_30357

113. (S)-3-hydroxydodecanoyl-CoA:NAD+ oxidoreductase (reversible) (No1)
   1.5347e-05 prot_W0TJE4 + pmet_r_0287_REV -> (R)-3-hydroxylauroyl-CoA + NAD  (cytoplasm)
   Genes: FOX2 [KLMA_70426]

114. (S)-3-hydroxydodecanoyl-CoA:NAD+ oxidoreductase (reversible) (No2)
   1.5347e-05 prot_W0T7P9 + pmet_r_0287_REV -> (R)-3-hydroxylauroyl-CoA + NAD  (cytoplasm)
   Genes: KLMA_30357

115. (S)-3-hydroxydodecanoyl-CoA:NAD+ oxidoreductase (No2)
   9.8155e-07 prot_W0T7P9 + pmet_r_0287 -> 3-oxolauroyl-CoA + H+ + NADH  (cytoplasm)
   Genes: KLMA_30357

116. (S)-hydroxydecanoyl-CoA:NAD+ oxidoreductase (arm)
   (R)-3-hydroxydecanoyl-CoA + NAD -> pmet_r_0289  (cytoplasm)
   Genes: FOX2 [KLMA_70426] or KLMA_30357

117. (S)-hydroxydecanoyl-CoA:NAD+ oxidoreductase (No1)
   9.8155e-07 prot_W0TJE4 + pmet_r_0289 -> 3-oxodecanoyl-CoA + H+ + NADH  (cytoplasm)
   Genes: FOX2 [KLMA_70426]

118. (S)-hydroxydecanoyl-CoA:NAD+ oxidoreductase (reversible) (arm)
   3-oxodecanoyl-CoA + H+ + NADH -> pmet_r_0289_REV  (cytoplasm)
   Genes: FOX2 [KLMA_70426] or KLMA_30357

119. (S)-hydroxydecanoyl-CoA:NAD+ oxidoreductase (reversible) (No1)
   1.5347e-05 prot_W0TJE4 + pmet_r_0289_REV -> (R)-3-hydroxydecanoyl-CoA + NAD  (cytoplasm)
   Genes: FOX2 [KLMA_70426]

120. (S)-hydroxydecanoyl-CoA:NAD+ oxidoreductase (reversible) (No2)
   1.5347e-05 prot_W0T7P9 + pmet_r_0289_REV -> (R)-3-hydroxydecanoyl-CoA + NAD  (cytoplasm)
   Genes: KLMA_30357

121. (S)-hydroxydecanoyl-CoA:NAD+ oxidoreductase (No2)
   9.8155e-07 prot_W0T7P9 + pmet_r_0289 -> 3-oxodecanoyl-CoA + H+ + NADH  (cytoplasm)
   Genes: KLMA_30357